Gut microbiome atlas model msp_0108: Pantothenate and CoA biosynthesis
Organism: Enterobacter hormaechei (metagenomic species pangenome msp_0108)
13 reactions.
The model file names no subsystems; reactions are grouped by the subsystem or pathway that their identifiers have in BiGG, VMH, KEGG or MetaCyc, so a group may be only a fragment of its pathway.

1. 2-Acetolactate pyruvate-lyase (carboxylating) (rxn00003), EC 2.2.1.6, 4.1.3.18
   2 Pyruvate + H+ → CO2 + ALCTT  (cytosol)

2. 2,3-Dihydroxy-3-methylbutanoate:NADP+ oxidoreductase (isomerizing) (rxn02186), EC 1.1.1.86
   NADPH + H+ + ALCTT → NADP + 2,3-Dihydroxy-isovalerate  (cytosol)

3. 2,3-Dihydroxy-3-methylbutanoate hydro-lyase (rxn00898), EC 4.2.1.9
   2,3-Dihydroxy-isovalerate → H2O + 3-Methyl-2-oxobutanoate  (cytosol)

4. 5,10-Methylenetetrahydrofolate:3-methyl-2-oxobutanoate (rxn00912), EC 2.1.2.11
   H2O + 3-Methyl-2-oxobutanoate + 5-10-Methylenetetrahydrofolate ⇌ Tetrahydrofolate + 2-Dehydropantoate  (cytosol)

5. (R)-Pantoate:NADP+ 2-oxidoreductase (rxn01790), EC 1.1.1.169
   NADPH + H+ + 2-Dehydropantoate → NADP + Pantoate  (cytosol)

6. ATP:pantothenate 4'-phosphotransferase (rxn02128), EC 2.7.1.33, 2.7.1.34
   ATP + Pantetheine → ADP + Phosphopantetheine  (cytosol)

7. ATP:pantetheine-4'-phosphate adenylyltransferase (rxn02175), EC 2.7.7.3
   ATP + Phosphopantetheine ⇌ PPi + Dephospho-CoA  (cytosol)

8. ATP:dephospho-CoA 3'-phosphotransferase (rxn00100), EC 2.7.1.24
   ATP + Dephospho-CoA → ADP + CoA  (cytosol)

9. ATP:pantothenate 4'-phosphotransferase (rxn03047), EC 2.7.1.33
   ATP + N-Pantothenoylcysteine ⇌ ADP + (R)-4'-Phosphopantothenoyl-L-cysteine  (cytosol)

10. N-[(R)-4'-Phosphopantothenoyl]-L-cysteine carboxy-lyase (rxn02341), EC 4.1.1.36
   H+ + (R)-4'-Phosphopantothenoyl-L-cysteine → CO2 + Phosphopantetheine  (cytosol)

11. CoA:apo-[acyl-carrier-protein] pantetheinephosphotransferase (rxn06023), EC 2.7.8.7
   CoA + apo-ACP → Adenosine 3-5-bisphosphate + ACP  (cytosol)

12. ATP:pantothenate 4'-phosphotransferase (rxn12510), EC 2.7.1.33
   ATP + PAN → ADP + 4-phosphopantothenate  (cytosol)

13. phosphopantothenate-cysteine ligase (rxn09177), EC 6.3.2.5
   CTP + L-Cysteine + 4-phosphopantothenate → PPi + CMP + (R)-4'-Phosphopantothenoyl-L-cysteine  (cytosol)